Path2Models BMID000000141239: Reactions with no subsystem (part 2 of 5)
Organism: Clostridium beijerinckii (strain ATCC 51743 / NCIMB 8052)
686 reactions and 568 genes.

reaction | equation | compartment | EC | gene rule | PMID
MNXR63926_i | thioredoxin + alkyl hydroperoxide ⇌ thioredoxin disulfide + H2O + a primary alcohol | intracellular | 1.11.1.15 | MetaCyc_GHL5_2223_MONOMER | -
MNXR61450_i | [protein]-disulfide + H2O + a primary alcohol ⇌ alkyl hydroperoxide + 2 peptidyl-cysteine | intracellular | 1.11.1.15 | MetaCyc_GHL5_2223_MONOMER | -
MNXR62107_i | H2O + NAD(+) + a primary alcohol ⇌ H(+) + NADH(2-) + alkyl hydroperoxide | intracellular | 1.8.1.- | MetaCyc_GHL5_835_MONOMER or MetaCyc_GHL5_3129_MONOMER | -
L-Histidinol:NAD+ oxidoreductase | 3 H(+) + 2 NADH(2-) + L-histidine zwitterion ⇌ L-histidinol(1+) + H2O + 2 NAD(+) | intracellular | 1.1.1.23 | Cbei_1317 or MetaCyc_GHL5_1389_MONOMER | -
MNXR21032_i | H(+) + NADH(2-) + (5-hydroxyindol-3-yl)acetaldehyde ⇌ NAD(+) + 5-hydroxytryptophol | intracellular | 1.1.1.1 | MetaCyc_GHL5_254_MONOMER or MetaCyc_GHL5_338_MONOMER or MetaCyc_GHL5_593_MONOMER or MetaCyc_GHL5_609_MONOMER or MetaCyc_GHL5_751_MONOMER or MetaCyc_GHL5_1536_MONOMER or MetaCyc_GHL5_2331_MONOMER or MetaCyc_GHL5_3963_MONOMER or MetaCyc_GHL5_3989_MONOMER | -
MNXR37188_i | H(+) + NADH(2-) + keto-D-fructuronate ⇌ D-mannonate + NAD(+) | intracellular | 1.1.1.57 | MetaCyc_GHL5_4185_MONOMER | -
MNXR4977_i | H(+) + NADH(2-) + D-tagaturonate ⇌ D-altronate + NAD(+) | intracellular | 1.1.1.58 | MetaCyc_GHL5_1912_MONOMER or MetaCyc_GHL5_1917_MONOMER | -
MNXR20704_i | H2O + octanal + NAD(+) ⇌ 2 H(+) + NADH(2-) + octanoate | intracellular | 1.2.1.3 | MetaCyc_GHL5_793_MONOMER or MetaCyc_GHL5_795_MONOMER or MetaCyc_GHL5_2037_MONOMER or MetaCyc_GHL5_2370_MONOMER or MetaCyc_GHL5_2606_MONOMER or MetaCyc_GHL5_2660_MONOMER or MetaCyc_GHL5_3931_MONOMER or MetaCyc_GHL5_4147_MONOMER or MetaCyc_GHL5_4156_MONOMER or MetaCyc_GHL5_5058_MONOMER | -
MNXR22348_i | NADH(2-) + H2O ⇌ (6S)-6beta-hydroxy-1,4,5,6-tetrahydronicotinamide adenine dinucleotide | intracellular | - | - | -
MNXR22349_i | NADH(2-) + H2O ⇌ (6R)-6beta-hydroxy-1,4,5,6-tetrahydronicotinamide adenine dinucleotide | intracellular | - | - | -
R04049 | H(+) + NADH(2-) + 3-dehydro-2-deoxy-D-gluconate ⇌ 2-deoxy-D-gluconate + NAD(+) | intracellular | 1.1.1.125 | MetaCyc_GHL5_511_MONOMER or MetaCyc_GHL5_523_MONOMER | -
RXN-13872 | NAD(+) ⇌ cyclic ADP-ribose: C15H20N5O13P2 + nicotinamide | intracellular | - | - | -
RXN-13873 | cyclic ADP-ribose: C15H20N5O13P2 + H2O ⇌ ADP-D-ribose + H(+) | intracellular | - | - | -
(S)-Propane-1,2-diol:NAD+ oxidoreductase | H(+) + NADH(2-) + (S)-lactaldehyde ⇌ (S)-propane-1,2-diol + NAD(+) | intracellular | 1.1.1.77 | MetaCyc_GHL5_518_MONOMER | -
MNXR24110_i | H(+) + NADH(2-) + a [pyruvate dehydrogenase E2 protein] N6-lipoyl-L-lysine ⇌ a [pyruvate dehydrogenase E2 protein] N6-dihydrolipoyl-L-lysine + NAD(+) | intracellular | 1.8.1.4 | - | -
MNXR24111_i | CoA + a [pyruvate dehydrogenase E2 protein] N6-S-acetyldihydrolipoyl-L-lysine ⇌ a [pyruvate dehydrogenase E2 protein] N6-dihydrolipoyl-L-lysine + acetyl-CoA(4-) | intracellular | 2.3.1.12 | - | -
MNXR37180_i | CoA + 1-O-acetylmaltose ⇌ acetyl-CoA(4-) + beta-maltose | intracellular | 2.3.1.79 | MetaCyc_GHL5_3537_MONOMER or MetaCyc_GHL5_3818_MONOMER | -
MNXR61672_i | starch + H2O ⇌ glucose + beta-maltose | intracellular | 3.2.1.1 | MetaCyc_GHL5_801_MONOMER or MetaCyc_GHL5_1516_MONOMER or MetaCyc_GHL5_4238_MONOMER or MetaCyc_GHL5_5022_MONOMER | -
MNXR62565_i | starch + H2O ⇌ D-glucopyranose + linear maltodextrin + beta-maltose | intracellular | 3.2.1.- | MetaCyc_GHL5_801_MONOMER or MetaCyc_GHL5_1516_MONOMER or MetaCyc_GHL5_4238_MONOMER or MetaCyc_GHL5_5022_MONOMER | -
MNXR63227_i | H2O + glycogen ⇌ linear maltodextrin | intracellular | 3.2.1.68 | MetaCyc_GHL5_2556_MONOMER | -
MNXR61837_i | linear maltodextrin ⇌ a maltooligosyl-trehalose | intracellular | 5.4.99.15 | - | -
MNXR61690_i | alpha,alpha-trehalose + linear maltodextrin ⇌ a maltooligosyl-trehalose | intracellular | 3.2.1.141 | MetaCyc_GHL5_801_MONOMER or MetaCyc_GHL5_1516_MONOMER or MetaCyc_GHL5_4238_MONOMER or MetaCyc_GHL5_5022_MONOMER | -
1,4-alpha-D-Glucan:orthophosphate alpha-D-glucosyltransferase | linear maltodextrin + phosphate ⇌ linear maltodextrin + alpha-D-glucose 1-phosphate(2-) | intracellular | 2.4.1.1 | MetaCyc_GHL5_316_MONOMER or MetaCyc_GHL5_937_MONOMER or MetaCyc_GHL5_1480_MONOMER or MetaCyc_GHL5_5023_MONOMER | -
MNXR62566_i | linear maltodextrin + alpha-D-glucose ⇌ linear maltodextrin + beta-maltose | intracellular | 2.4.1.25 | MetaCyc_GHL5_264_MONOMER or MetaCyc_GHL5_936_MONOMER | -
MNXR39733_i | beta-D-glucose + alpha-maltoheptaose ⇌ alpha-maltohexaose + beta-maltose | intracellular | - | MetaCyc_GHL5_264_MONOMER or MetaCyc_GHL5_936_MONOMER | -
MNXR39730_i | beta-D-glucose + alpha-maltotetraose ⇌ alpha-maltotriose + beta-maltose | intracellular | 2.4.1.25 | MetaCyc_GHL5_264_MONOMER or MetaCyc_GHL5_936_MONOMER | -
MNXR39720_i | H2O + alpha-maltotriose ⇌ beta-maltose + alpha-D-glucose | intracellular | 3.2.1.20 | MetaCyc_GHL5_1515_MONOMER or MetaCyc_GHL5_4755_MONOMER or MetaCyc_GHL5_4757_MONOMER | -
MNXR14470_i | H2O + nigerose ⇌ 2 alpha-D-glucose | intracellular | 3.2.1.-, 3.2.1.20, 3.2.1.3 | MetaCyc_GHL5_656_MONOMER or MetaCyc_GHL5_1003_MONOMER or MetaCyc_GHL5_1308_MONOMER or MetaCyc_GHL5_1742_MONOMER or MetaCyc_GHL5_2752_MONOMER or MetaCyc_GHL5_2920_MONOMER or MetaCyc_GHL5_2979_MONOMER or MetaCyc_GHL5_3362_MONOMER or MetaCyc_GHL5_3366_MONOMER or MetaCyc_GHL5_3448_MONOMER or MetaCyc_GHL5_3827_MONOMER or MetaCyc_GHL5_3864_MONOMER or MetaCyc_GHL5_3870_MONOMER or MetaCyc_GHL5_4086_MONOMER or MetaCyc_GHL5_4124_MONOMER or MetaCyc_GHL5_4461_MONOMER or MetaCyc_GHL5_4627_MONOMER or MetaCyc_GHL5_4745_MONOMER or MetaCyc_GHL5_4771_MONOMER or MetaCyc_GHL5_4776_MONOMER or MetaCyc_GHL5_4777_MONOMER or MetaCyc_GHL5_4806_MONOMER or MetaCyc_GHL5_4935_MONOMER or MetaCyc_GHL5_4949_MONOMER or MetaCyc_GHL5_5097_MONOMER or MetaCyc_GHL5_5101_MONOMER or MetaCyc_GHL5_5142_MONOMER | -
MNXR61970_i | alpha-D-glucose ⇌ glycogen | intracellular | 2.4.1.18 | MetaCyc_GHL5_5025_MONOMER | -
MNXR61973_i | limit dextrin + alpha-D-glucose 1-phosphate(2-) ⇌ glycogen + phosphate | intracellular | 2.4.1.1 | MetaCyc_GHL5_316_MONOMER or MetaCyc_GHL5_937_MONOMER or MetaCyc_GHL5_1480_MONOMER or MetaCyc_GHL5_5023_MONOMER | -
MNXR37145_i | alpha-maltotetraose + alpha-D-glucose 1-phosphate(2-) ⇌ glycogen + phosphate | intracellular | 2.4.1.1 | MetaCyc_GHL5_316_MONOMER or MetaCyc_GHL5_937_MONOMER or MetaCyc_GHL5_1480_MONOMER or MetaCyc_GHL5_5023_MONOMER | -
MNXR61972_i | ADP + alpha-D-glucose ⇌ ADP-D-glucose + alpha-D-glucose | intracellular | 2.4.1.21 | MetaCyc_GHL5_5024_MONOMER | -
MNXR63885_i | phosphate + alpha-D-glucose ⇌ alpha-D-glucose 1-phosphate(2-) + alpha-D-glucose | intracellular | 2.4.1.1 | MetaCyc_GHL5_316_MONOMER or MetaCyc_GHL5_937_MONOMER or MetaCyc_GHL5_1480_MONOMER or MetaCyc_GHL5_5023_MONOMER | -
MNXR61734_i | H2O + alpha-D-glucose ⇌ alpha-maltohexaose + alpha-D-glucose | intracellular | 3.2.1.1, 3.2.1.98 | MetaCyc_GHL5_801_MONOMER or MetaCyc_GHL5_1516_MONOMER or MetaCyc_GHL5_4238_MONOMER or MetaCyc_GHL5_5022_MONOMER | -
MNXR61869_i | H2O + alpha-D-glucose ⇌ alpha-maltopentaose + alpha-D-glucose | intracellular | 3.2.1.1 | MetaCyc_GHL5_801_MONOMER or MetaCyc_GHL5_1516_MONOMER or MetaCyc_GHL5_4238_MONOMER or MetaCyc_GHL5_5022_MONOMER | -
MNXR22483_i | a long-linear glucan + alpha-D-glucose ⇌ a short glucan | intracellular | 2.4.1.25 | MetaCyc_GHL5_264_MONOMER or MetaCyc_GHL5_936_MONOMER | -
MNXR22480_i | H2O + a long-linear glucan ⇌ a short glucan | intracellular | 3.2.1.1 | MetaCyc_GHL5_801_MONOMER or MetaCyc_GHL5_1516_MONOMER or MetaCyc_GHL5_4238_MONOMER or MetaCyc_GHL5_5022_MONOMER | -
MNXR62020_i | H2O + alpha-D-glucose ⇌ alpha-D-glucose + alpha-D-glucose | intracellular | 3.2.1.20 | MetaCyc_GHL5_1515_MONOMER or MetaCyc_GHL5_4755_MONOMER or MetaCyc_GHL5_4757_MONOMER | -
MNXR14493_i | H2O + alpha-maltose ⇌ 2 alpha-D-glucose | intracellular | 3.2.1.107, 3.2.1.20, 3.2.1.22, 3.2.1.48, 3.2.1.84 | MetaCyc_GHL5_1515_MONOMER or MetaCyc_GHL5_4755_MONOMER or MetaCyc_GHL5_4757_MONOMER | -
MNXR37839_i | alpha-D-glucose 1-phosphate(2-) ⇌ a debranched limit dextrin + phosphate | intracellular | 2.4.1.1 | MetaCyc_GHL5_316_MONOMER or MetaCyc_GHL5_937_MONOMER or MetaCyc_GHL5_1480_MONOMER or MetaCyc_GHL5_5023_MONOMER | -
MNXR19762_i | beta-D-glucose + a debranched limit dextrin ⇌ a limit dextrin with short branches + H2O | intracellular | 3.2.1.33 | - | -
MNXR63669_i | limit dextrin ⇌ a limit dextrin with short branches | intracellular | 2.4.1.25 | MetaCyc_GHL5_264_MONOMER or MetaCyc_GHL5_936_MONOMER | -
MNXR63884_i | H2O + limit dextrin ⇌ alpha-maltotetraose + a debranched limit dextrin | intracellular | 3.2.1.33 | MetaCyc_GHL5_2556_MONOMER | -
MNXR39737_i | alpha-maltotriose + alpha-D-glucose 1-phosphate(2-) ⇌ alpha-maltotetraose + phosphate | intracellular | 2.4.1.1 | MetaCyc_GHL5_316_MONOMER or MetaCyc_GHL5_937_MONOMER or MetaCyc_GHL5_1480_MONOMER or MetaCyc_GHL5_5023_MONOMER | -
MNXR37560_i | a linear malto-oligosaccharide + phosphate ⇌ a linear malto-oligosaccharide + alpha-D-glucose 1-phosphate(2-) | intracellular | 2.4.1.1 | MetaCyc_GHL5_316_MONOMER or MetaCyc_GHL5_937_MONOMER or MetaCyc_GHL5_1480_MONOMER or MetaCyc_GHL5_5023_MONOMER | -
MNXR37629_i | a long-linear glucan + phosphate ⇌ a long-linear glucan + alpha-D-glucose 1-phosphate(2-) | intracellular | 2.4.1.1 | MetaCyc_GHL5_316_MONOMER or MetaCyc_GHL5_937_MONOMER or MetaCyc_GHL5_1480_MONOMER or MetaCyc_GHL5_5023_MONOMER | -
MNXR22479_i | a large-branched glucan + H2O ⇌ a long-linear glucan | intracellular | 3.2.1.41 | MetaCyc_GHL5_4237_MONOMER | -
MNXR37313_i | beta-D-glucose 1-phosphate(2-) ⇌ alpha-D-glucose 1-phosphate(2-) | intracellular | - | - | -
MNXR59098_i | H2O + pullulans ⇌ alpha-maltotriose | intracellular | 3.2.1.135, 3.2.1.41, 3.2.1.54 | MetaCyc_GHL5_4237_MONOMER | -
MNXR62592_i | alpha-maltotriose + glucan ⇌ D-glucopyranose + glucan | intracellular | 2.4.1.25 | MetaCyc_GHL5_264_MONOMER or MetaCyc_GHL5_936_MONOMER | -
MNXR61962_i | D-glucopyranose ⇌ keto-D-fructose | intracellular | 5.3.1.5 | MetaCyc_GHL5_2472_MONOMER | -
MNXR62028_i | CoA + 2-methylacetoacetyl-CoA(4-) ⇌ acetyl-CoA(4-) + propanoyl-CoA | intracellular | 2.3.1.9 | MetaCyc_GHL5_467_MONOMER or MetaCyc_GHL5_3729_MONOMER | -
MNXR62625_i | CoA + β-ketovaleryl-CoA ⇌ acetyl-CoA(4-) + propanoyl-CoA | intracellular | 2.3.1.9 | MetaCyc_GHL5_467_MONOMER or MetaCyc_GHL5_3729_MONOMER | -
MNXR61940_i | 12 H(+) + 6 NADPH + propanoyl-CoA + 6 (S)-methylmalonyl-CoA ⇌ 7 CoA + 6 CO(2) + H2O + 6-deoxyerythronolide B + 6 NADP(+) | intracellular | 2.3.1.94 | MetaCyc_GHL5_282_MONOMER | -
MNXR22425_i | H2O + NADP(+) + erythronolide B ⇌ H(+) + 6-deoxyerythronolide B + dioxygen + NADPH | intracellular | 1.14.13.- | - | -
MNXR22215_i | 2 Fe(2+) + 2 dioxygen ⇌ 2 Fe(3+) + 2 superoxide | intracellular | - | - | -
MNXR62621_i | H(+) + Fe(2+) + hydrogen peroxide ⇌ Fe(3+) + H2O + hydroxyl | intracellular | - | - | -
MNXR62372_i | H(+) + 8-oxo-dGTP ⇌ dGTP(3-) + hydroxyl | intracellular | - | - | -
MNXR62371_i | H(+) + 8-oxo-GTP ⇌ GTP + hydroxyl | intracellular | - | - | -
MNXR24366_i | H2O + dGTP(3-) + an oxidized flavodoxin ⇌ a reduced flavodoxin + GTP | intracellular | - | - | -
MNXR49917_i | S-adenosyl-L-methionine + a reduced flavodoxin + a [formate C acetyltransferase]-glycine ⇌ a [formate C acetyltransferase]-glycin -2-yl radical + a flavodoxin semiquinone + 5'-deoxyadenosine + L-methionine zwitterion | intracellular | 1.97.1.4 | MetaCyc_GHL5_1082_MONOMER | -
MNXR49040_i | H(+) + biotin + 2 5'-deoxyadenosine + 2 L-methionine zwitterion + an unsulfurated sulfur acceptor ⇌ dethiobiotin(1-) + 2 S-adenosyl-L-methionine + S-sulfanyl-[acceptor] | intracellular | 2.8.1.6 | MetaCyc_GHL5_334_MONOMER or MetaCyc_GHL5_1993_MONOMER | -
MNXR49618_i | an L-cysteine desulfurase + S-sulfanyl-[acceptor] ⇌ an [L-cysteine desulfurase]-S-sulfanyl-L-cysteine + a sulfur acceptor | intracellular | - | MetaCyc_GHL5_650_MONOMER or MetaCyc_GHL5_2687_MONOMER or MetaCyc_GHL5_5230_MONOMER | -
MNXR24160_i | L-cysteine zwitterion + an L-cysteine desulfurase ⇌ L-alanine zwitterion + an [L-cysteine desulfurase]-S-sulfanyl-L-cysteine | intracellular | 2.8.1.7 | MetaCyc_GHL5_650_MONOMER or MetaCyc_GHL5_2687_MONOMER or MetaCyc_GHL5_5230_MONOMER | -
MNXR22265_i | AMP + an L-cysteine desulfurase + a thiocarboxy-adenylated-[ThiS-Protein] ⇌ an [L-cysteine desulfurase]-S-sulfanyl-L-cysteine + a carboxy-adenylated-[ThiS sulfur-carrier protein] | intracellular | - | - | -
MNXR24017_i | diphosphate(3-) + a carboxy-adenylated-[ThiS sulfur-carrier protein] ⇌ a ThiS sulfur-carrier protein + ATP | intracellular | 2.7.7.73 | - | -
MNXR24802_i | 2-iminoacetate + 1-deoxy-D-xylulose 5-phosphate(2-) + a thiocarboxy-adenylated-[ThiS-Protein] ⇌ a ThiS sulfur-carrier protein + 2 H2O + (R,Z)- 2-(2-carboxy-4-methylthiazol-5(2H)-ylidene)ethyl phosphate | intracellular | 2.8.1.10 | MetaCyc_GHL5_1595_MONOMER | -
MNXR62641_i | 2 H(+) + 2-Methyl-4-amino-5-hydroxymethylpyrimidine diphosphate + (R,Z)- 2-(2-carboxy-4-methylthiazol-5(2H)-ylidene)ethyl phosphate ⇌ diphosphate(3-) + CO(2) + thiamine(1+) monophosphate(2-) | intracellular | 2.5.1.3 | MetaCyc_GHL5_4589_MONOMER | -
MNXR62640_i | 2 H(+) + 2-Methyl-4-amino-5-hydroxymethylpyrimidine diphosphate + 2-(2-carboxy-4-methylthiazol-5-yl)ethyl phosphate ⇌ diphosphate(3-) + CO(2) + thiamine(1+) monophosphate(2-) | intracellular | 2.5.1.3 | MetaCyc_GHL5_4589_MONOMER | -
MNXR24112_i | H(+) + pyruvate + a [pyruvate dehydrogenase E2 protein] N6-lipoyl-L-lysine ⇌ CO(2) + a [pyruvate dehydrogenase E2 protein] N6-S-acetyldihydrolipoyl-L-lysine | intracellular | 1.2.4.1 | - | -
MNXR62612_i | Thiamine diphosphate + a [pyruvate dehydrogenase E2 protein] N6-S-acetyldihydrolipoyl-L-lysine ⇌ a [pyruvate dehydrogenase E2 protein] N6-lipoyl-L-lysine + 2-Hydroxyethyl-ThPP | intracellular | - | - | -
2-Acetolactate pyruvate-lyase (carboxylating) | pyruvate + 2-Hydroxyethyl-ThPP ⇌ H(+) + 2-acetyllactate + Thiamine diphosphate | intracellular | 2.2.1.6 | Cbei_0212 or Cbei_0217 or Cbei_2646 or Cbei_2647 or Cbei_2730 or Cbei_2868 | -
MNXR57101_i | H(+) + AMP + Thiamine diphosphate ⇌ ATP + thiamine(1+) | intracellular | 2.7.6.2 | MetaCyc_GHL5_1226_MONOMER | -
MNXR5047_i | H2O + thiamine(1+) monophosphate(2-) ⇌ thiamine(1+) + phosphate | intracellular | 3.1.3.2 | - | -
MNXR19607_i | 2 H(+) + a [2-oxoglutarate dehydrogenase E2 protein] N6-lipoyl-L-lysine + 2-oxoglutarate ⇌ a [2-oxoglutarate dehydrogenase E2 protein] N6-S-succinyldihydrolipoyl-L-lysine + CO(2) | intracellular | 1.2.4.2 | - | -
MNXR63852_i | H(+) + a [2-oxoglutarate dehydrogenase E2 protein] N6-dihydrolipoyl-L-lysine + succinyl-CoA ⇌ CoA + a [2-oxoglutarate dehydrogenase E2 protein] N6-S-succinyldihydrolipoyl-L-lysine | intracellular | 2.3.1.61 | - | -
RXN-13824 | precorrin-6B + S-adenosyl-L-methionine ⇌ precorrin-7: C44H52N4O14 + S-adenosyl-L-homocysteine + CO(2) + 3 H(+) | intracellular | - | MetaCyc_GHL5_2402_MONOMER or MetaCyc_GHL5_2403_MONOMER | -
MNXR57541_i | H(+) + S-adenosyl-L-homocysteine + N1-methylguanine9 in tRNA ⇌ guanine9 in tRNA + S-adenosyl-L-methionine | intracellular | 2.1.1.221 | MetaCyc_GHL5_1251_MONOMER | -
MNXR57540_i | H(+) + S-adenosyl-L-homocysteine + N1-methylguanine37 in tRNA ⇌ guanine37 in tRNA + S-adenosyl-L-methionine | intracellular | 2.1.1.228 | MetaCyc_GHL5_1251_MONOMER | -
S-Adenosyl-L-methionine:unsaturated-phospholipid methyltransferase (cyclizing) | H(+) + S-adenosyl-L-homocysteine + a phospholipid cyclopropane fatty acid ⇌ a phospholipid olefinic fatty acid + S-adenosyl-L-methionine | intracellular | 2.1.1.79 | MetaCyc_GHL5_4223_MONOMER or MetaCyc_GHL5_5127_MONOMER | -
MNXR20781_i | S-adenosyl-L-methionine + an inactive ribonucleoside triphosphate reductase ⇌ an active ribonucleoside triphosphate reductase + 5'-deoxyadenosine + L-methionine zwitterion | intracellular | 1.97.1.- | MetaCyc_GHL5_81_MONOMER or MetaCyc_GHL5_3906_MONOMER | -
MNXR49860_i | H(+) + S-adenosyl-L-homocysteine + 5'-deoxyadenosine + L-methionine zwitterion + an unsulfurated sulfur acceptor + 2-methylthio-N-6-isopentyl adenosine-37 tRNA ⇌ 2 S-adenosyl-L-methionine + N-6-isopentyl adenosine-37 tRNA + S-sulfanyl-[acceptor] | intracellular | 2.8.1.- | MetaCyc_GHL5_2643_MONOMER | -
MNXR62633_i | H(+) + L-cysteine zwitterion + a sulfur acceptor ⇌ L-alanine zwitterion + S-sulfanyl-[acceptor] | intracellular | 2.8.1.7 | MetaCyc_GHL5_650_MONOMER or MetaCyc_GHL5_2687_MONOMER or MetaCyc_GHL5_5230_MONOMER | -
MNXR49832_i | L-cysteine zwitterion + a [ThiI sulfur-carrier protein]-L-cysteine ⇌ a [ThiI sulfur-carrier protein]-S-sulfanylcysteine + L-alanine zwitterion | intracellular | 2.8.1.7 | MetaCyc_GHL5_650_MONOMER or MetaCyc_GHL5_2687_MONOMER or MetaCyc_GHL5_5230_MONOMER | -
MNXR24016_i | a ThiI sulfur-carrier protein + AMP + a thiocarboxy-adenylated-[ThiS-Protein] ⇌ a [ThiI sulfur-carrier protein]-S-sulfanylcysteine + a carboxy-adenylated-[ThiS sulfur-carrier protein] | intracellular | - | - | -
MNXR37817_i | S-adenosyl-L-homocysteine + cobalt-precorrin-5A ⇌ S-adenosyl-L-methionine + cobalt-precorrin-4 | intracellular | 2.1.1.133 | MetaCyc_GHL5_2405_MONOMER | -
MNXR37816_i | H(+) + S-adenosyl-L-methionine + cobalt-precorrin-3 ⇌ S-adenosyl-L-homocysteine + cobalt-precorrin-4 | intracellular | 2.1.1.131 | MetaCyc_GHL5_1329_MONOMER | -
MNXR19339_i | S-adenosyl-L-homocysteine + a protein c-terminal s-farnesyl-l-cysteine methyl ester ⇌ S-adenosyl-L-methionine + a protein c-terminal S-farnesyl-L-cysteine | intracellular | 2.1.1.100 | MetaCyc_GHL5_3747_MONOMER | -
MNXR37815_i | H(+) + S-adenosyl-L-homocysteine + cobalt-precorrin-3 ⇌ S-adenosyl-L-methionine + cobalt-precorrin-2 | intracellular | 2.1.1.151 | MetaCyc_GHL5_2404_MONOMER | -
MNXR63613_i | 4 H(+) + cobalt-precorrin-2 ⇌ precorrin-2(7-) + Co(2+) | intracellular | 4.99.1.3 | MetaCyc_GHL5_2398_MONOMER | -
MNXR6043_i | S-adenosyl-L-homocysteine + precorrin-2(7-) ⇌ S-adenosyl-L-methionine + precorrin-1(8-) | intracellular | 2.1.1.107 | MetaCyc_GHL5_4988_MONOMER | -
S-adenosyl-L-methionine:uroporphyrinogen-III C-methyltransferase | H(+) + S-adenosyl-L-homocysteine + precorrin-1(8-) ⇌ S-adenosyl-L-methionine + uroporphyrinogen III(8-) | intracellular | 2.1.1.107 | - | -
RXN-13826 | precorrin-7: C44H52N4O14 + S-adenosyl-L-methionine ⇌ precorrin-8X(7-) + S-adenosyl-L-homocysteine + 2 H(+) | intracellular | - | MetaCyc_GHL5_2402_MONOMER or MetaCyc_GHL5_2403_MONOMER | -
MNXR9218_i | 2 H(+) + S-adenosyl-L-homocysteine + cobalt-precorrin-6A ⇌ S-adenosyl-L-methionine + cobalt-precorrin-5B | intracellular | 2.1.1.195 | MetaCyc_GHL5_2401_MONOMER | -
MNXR24116_i | H(+) + S-adenosyl-L-homocysteine + a [protein]-N5-methyl-L-glutamine ⇌ S-adenosyl-L-methionine + a [protein]-L-glutamine | intracellular | - | MetaCyc_GHL5_459_MONOMER | -
MNXR61902_i | H2O + a [protein]-L-glutamine ⇌ NH4(+) + peptidyl-glutamate | intracellular | 3.5.1.44 | MetaCyc_GHL5_4282_MONOMER or MetaCyc_GHL5_4411_MONOMER or MetaCyc_GHL5_4412_MONOMER or MetaCyc_GHL5_4928_MONOMER | -
MNXR61903_i | S-adenosyl-L-methionine + peptidyl-glutamate ⇌ a protein-L-glutamate--O5-methyl-ester + S-adenosyl-L-homocysteine | intracellular | 2.1.1.80 | MetaCyc_GHL5_4283_MONOMER or MetaCyc_GHL5_4410_MONOMER or MetaCyc_GHL5_4929_MONOMER | -
MNXR62022_i | methanol + peptidyl-glutamate ⇌ a protein-L-glutamate--O5-methyl-ester + H2O | intracellular | 3.1.1.61 | MetaCyc_GHL5_4282_MONOMER or MetaCyc_GHL5_4411_MONOMER or MetaCyc_GHL5_4928_MONOMER | -
MNXR710_i | H(+) + S-adenosyl-L-homocysteine + menaquinol-8 ⇌ S-adenosyl-L-methionine + 2-demethylmenaquinol-8 | intracellular | 2.1.1.163 | MetaCyc_GHL5_3057_MONOMER | -
MNXR55224_i | H(+) + 1,4-dihydroxy-2-naphthoate + all-trans-Octaprenyl diphosphate ⇌ diphosphate(3-) + CO(2) + 2-demethylmenaquinol-8 | intracellular | 2.5.1.74 | MetaCyc_GHL5_3059_MONOMER | -
MNXR61625_i | CoA + 2-oxoglutarate + NAD(+) ⇌ NADH(2-) + CO(2) + succinyl-CoA | intracellular | - | - | -
MNXR61630_i | 3-oxo monocarboxylic acid + succinyl-CoA ⇌ 3-oxo-fatty acyl-CoA(4-) + succinate(2-) | intracellular | 2.8.3.5 | MetaCyc_GHL5_2741_MONOMER or MetaCyc_GHL5_2742_MONOMER or MetaCyc_GHL5_3932_MONOMER or MetaCyc_GHL5_3933_MONOMER | -
MNXR61444_i | H(+) + NADH(2-) + 3-oxo-fatty acyl-CoA(4-) ⇌ a (3S)-3-hydroxyacyl-CoA + NAD(+) | intracellular | 1.1.1.211, 1.1.1.35 | MetaCyc_GHL5_358_MONOMER | -
MNXR20333_i | H2O + a trans-2-enoyl-CoA ⇌ a (3S)-3-hydroxyacyl-CoA | intracellular | 4.2.1.17, 4.2.1.74 | MetaCyc_GHL5_2318_MONOMER or MetaCyc_GHL5_2319_MONOMER or MetaCyc_GHL5_4646_MONOMER | -
RXN66-479 | phytenal: C20H38O + NAD(+) + H2O ⇌ phytenate: C20H37O2 + NADH(2-) + 2 H(+) | intracellular | - | - | -
MNXR22917_i | H(+) + NADH(2-) + a [2-oxoglutarate dehydrogenase E2 protein] N6-lipoyl-L-lysine ⇌ a [2-oxoglutarate dehydrogenase E2 protein] N6-dihydrolipoyl-L-lysine + NAD(+) | intracellular | 1.8.1.4 | - | -
RXN0-7024 | (-)-ureidoglycolate + NAD(+) ⇌ oxalurate + NADH(2-) + H(+) | intracellular | - | - | -
MNXR23954_i | H(+) + NADH(2-) + a trans hexadecenoyl-[acp] ⇌ a palmitoyl-[acp] + NAD(+) | intracellular | 1.3.1.9 | - | -
MNXR38007_i | 1-palmitoyl-sn-glycerol 3-phosphate + a palmitoyl-[acp] ⇌ dipalmitoyl phosphatidate + holo-[acyl-carrier protein] | intracellular | 2.3.1.51 | - | -
acyl-ACP:1-acyl-sn-glycerol-3-phosphate 2-O-acyltransferase | a 1,2-diacylglycerol-3-phosphate + holo-[acyl-carrier protein] ⇌ 1-acyl-sn-glycerol 3-phosphate + acyl-[acyl-carrier protein] | intracellular | 2.3.1.51 | MetaCyc_GHL5_1817_MONOMER or MetaCyc_GHL5_5153_MONOMER | -
MNXR63931_i | a 1,2-diacylglycerol-3-phosphate + holo-[acyl-carrier protein] ⇌ 1-acyl-sn-glycerol 3-phosphate + a 2,3,4-saturated fatty acyl-[acp] | intracellular | 2.3.1.51 | - | -
acyl-ACP:sn-glycerol-3-phosphate 1-O-acyltransferase | sn-glycerol 3-phosphate(2-) + acyl-[acyl-carrier protein] ⇌ 1-acyl-sn-glycerol 3-phosphate + holo-[acyl-carrier protein] | intracellular | 2.3.1.15 | MetaCyc_GHL5_1240_MONOMER | -
MNXR62017_i | H(+) + holo-[acyl-carrier protein] + malonyl-CoA ⇌ CoA + a malonyl-[acp] | intracellular | 2.3.1.39 | MetaCyc_GHL5_288_MONOMER or MetaCyc_GHL5_1142_MONOMER | -
MNXR47463_i | CO(2) + an acetoacetyl-[acp] + holo-[acyl-carrier protein] ⇌ acetyl-[acyl-carrier protein] + a malonyl-[acp] | intracellular | 2.3.1.41 | MetaCyc_GHL5_1140_MONOMER or MetaCyc_GHL5_4134_MONOMER | -
MNXR61508_i | CO(2) + a 3-oxoacyl-[acp] + holo-[acyl-carrier protein] ⇌ a malonyl-[acp] + acyl-[acyl-carrier protein] | intracellular | 2.3.1.41 | MetaCyc_GHL5_4134_MONOMER | -
MNXR64038_i | a cis-docos-3-enoyl-[acp] + a malonyl-[acp] ⇌ a cis-delta5-3-oxo-C24:1-[acp] + CO(2) + holo-[acyl-carrier protein] | intracellular | 2.3.1.41 | - | -
MNXR64080_i | H(+) + a cis-delta5-3-oxo-C24:1-[acp] + NADPH ⇌ a cis-delta5-3-hydroxyC24:1-[acp] + NADP(+) | intracellular | 1.1.1.100 | MetaCyc_GHL5_2486_MONOMER | -
MNXR64052_i | H(+) + a cis-delta7-3-oxo-C26:1-[acp] + NADPH ⇌ a cis-delta7-3-hydroxyC26:1-[acp] + NADP(+) | intracellular | 1.1.1.100 | MetaCyc_GHL5_2486_MONOMER | -
MNXR64073_i | H(+) + a cis,cis-delta9,27-3-oxo-C46:2-[acp] + NADPH ⇌ a cis,cis-delta9,27-3-hydroxyC46:2-[acp] + NADP(+) | intracellular | 1.1.1.100 | MetaCyc_GHL5_2486_MONOMER | -
MNXR64065_i | H(+) + a cis,cis-delta15,27-3-oxo-C46:2-[acp] + NADPH ⇌ a cis,cis-delta15,27-3-hydroxyC46:2-[acp] + NADP(+) | intracellular | 1.1.1.100 | MetaCyc_GHL5_2486_MONOMER | -
MNXR64059_i | H(+) + a cis,cis-delta19,37-3-oxo-C56:2-[acp] + NADPH ⇌ a cis,cis-delta19,37-3-hydroxy-C56:2-[acp] + NADP(+) | intracellular | 1.1.1.100 | MetaCyc_GHL5_2486_MONOMER | -
MNXR64051_i | H(+) + a cis-delta15-3-oxo-C34:1-[acp] + NADPH ⇌ a cis-delta15-3-hydroxyC34:1-[acp] + NADP(+) | intracellular | 1.1.1.100 | MetaCyc_GHL5_2486_MONOMER | -
MNXR64039_i | H(+) + a cis-delta13-3-oxo-C32:1-[acp] + NADPH ⇌ a cis-delta13-3-hydroxyC32:1-[acp] + NADP(+) | intracellular | 1.1.1.100 | MetaCyc_GHL5_2486_MONOMER | -
MNXR23888_i | H(+) + a 3-oxo-petroslinoyl-[acp] + NADPH ⇌ a (R)-3-hydroxypetroselinoyl-[acp] + NADP(+) | intracellular | 1.1.1.100 | MetaCyc_GHL5_2486_MONOMER | -
MNXR21506_i | H(+) + a 3-oxo-glutaryl-[acp] methyl ester + NADPH ⇌ a 3R-hydroxyglutaryl-[acp] methyl ester + NADP(+) | intracellular | 1.1.1.100 | MetaCyc_GHL5_2486_MONOMER | -
MNXR64079_i | H(+) + a cis,cis-delta17,29-3-oxo-C48:2-[acp] + NADPH ⇌ a cis,cis-delta17,29-3-hydroxyC48:2-[acp] + NADP(+) | intracellular | 1.1.1.100 | MetaCyc_GHL5_2486_MONOMER | -
MNXR64035_i | H(+) + a cis-delta9-3-oxo-C28:1-[acp] + NADPH ⇌ a cis-delta9-3-hydroxyC28:1-[acp] + NADP(+) | intracellular | 1.1.1.100 | MetaCyc_GHL5_2486_MONOMER | -
MNXR64021_i | H(+) + a cis-delta11-3-oxo-C30:1-[acp] + NADPH ⇌ a cis-delta11-3-hydroxyC30:1-[acp] + NADP(+) | intracellular | 1.1.1.100 | MetaCyc_GHL5_2486_MONOMER | -
MNXR23882_i | H(+) + NADPH + a 3-oxo-palmitoyl-[acp] ⇌ an (R)-3-hydroxypalmitoyl-[acp] + NADP(+) | intracellular | 1.1.1.100 | MetaCyc_GHL5_2486_MONOMER | -
MNXR20008_i | H2O + a trans hexadecenoyl-[acp] ⇌ an (R)-3-hydroxypalmitoyl-[acp] | intracellular | 4.2.1.59 | - | -
MNXR64043_i | H(+) + a cis-delta21-3-oxo-C40:1-[acp] + NADPH ⇌ a cis-delta21-3-hydroxyC40:1-[acp] + NADP(+) | intracellular | 1.1.1.100 | MetaCyc_GHL5_2486_MONOMER | -
RXN0-7020 | 2,5-didehydro-D-gluconate + NADPH + H(+) ⇌ 2-dehydro-L-idonate + NADP(+) | intracellular | - | MetaCyc_GHL5_3823_MONOMER | -
MNXR64012_i | H(+) + a cis-delta19-3-oxo-C38:1-[acp] + NADPH ⇌ a cis-delta19-3-hydroxyC38:1-[acp] + NADP(+) | intracellular | 1.1.1.100 | MetaCyc_GHL5_2486_MONOMER | -
5-dehydro-D-gluconate:NADP+ 2-oxidoreductase | H(+) + NADPH + 2,5-didehydro-D-gluconate ⇌ NADP(+) + 5-dehydro-D-gluconate | intracellular | 1.1.1.-, 1.1.1.215 | - | -
D-Gluconate:NADP+ 5-oxidoreductase | H(+) + NADPH + 5-dehydro-D-gluconate ⇌ D-gluconate + NADP(+) | intracellular | 1.1.1.69 | MetaCyc_GHL5_3466_MONOMER | -